A KEGG organism pathway
Organism: Wolbachia endosymbiont of Oryzaephilus surinamensis (Prokaryotes > Bacteria > Alphaproteobacteria > Wolbachia)
Genes are placed on KEGG's reference pathway by orthology. The organism may not use every step.

[Reaction sequence 1]
1) L-Proline => (S)-1-Pyrroline-5-carboxylate. L-Proline + Quinone <=> (S)-1-Pyrroline-5-carboxylate + Hydroquinone (R01253, EC 1.5.5.2). Catalysed by RHH-type transcriptional regulator, proline utilization regulon repressor / proline dehydrogenase / delta 1-pyrroline-5-carboxylate dehydrogenase: putA (MJ631_04580).
2) (S)-1-Pyrroline-5-carboxylate <=> L-Glutamate 5-semialdehyde. L-Glutamate 5-semialdehyde <=> (S)-1-Pyrroline-5-carboxylate + H2O (R03314). Non-enzymatic.
3) L-Glutamate 5-semialdehyde => L-Glutamate. L-Glutamate 5-semialdehyde + NADP+ + H2O <=> L-Glutamate + NADPH + H+ (R13148, EC 1.2.1.88). Catalysed by RHH-type transcriptional regulator, proline utilization regulon repressor / proline dehydrogenase / delta 1-pyrroline-5-carboxylate dehydrogenase: putA.

[Further reactions]
L-Glutamate 5-semialdehyde => L-Glutamate. L-Glutamate 5-semialdehyde + NAD+ + H2O <=> L-Glutamate + NADH + H+ (R00245, EC 1.2.1.88). Catalysed by RHH-type transcriptional regulator, proline utilization regulon repressor / proline dehydrogenase / delta 1-pyrroline-5-carboxylate dehydrogenase: putA.
(S)-1-Pyrroline-5-carboxylate => L-Glutamate. (S)-1-Pyrroline-5-carboxylate + NAD+ + 2 H2O <=> L-Glutamate + NADH + H+ (R00707, EC 1.2.1.88). Catalysed by RHH-type transcriptional regulator, proline utilization regulon repressor / proline dehydrogenase / delta 1-pyrroline-5-carboxylate dehydrogenase: putA.
L-4-Hydroxyglutamate semialdehyde => L-erythro-4-Hydroxyglutamate. L-erythro-4-Hydroxyglutamate + NADH + H+ <=> L-4-Hydroxyglutamate semialdehyde + NAD+ + H2O (R05051, EC 1.2.1.88). Catalysed by RHH-type transcriptional regulator, proline utilization regulon repressor / proline dehydrogenase / delta 1-pyrroline-5-carboxylate dehydrogenase: putA.
L-erythro-4-Hydroxyglutamate => (4R)-4-Hydroxy-2-oxoglutarate. L-erythro-4-Hydroxyglutamate + 2-Oxoglutarate <=> (4R)-4-Hydroxy-2-oxoglutarate + L-Glutamate (R05052, EC 2.6.1.1). Catalysed by aspartate aminotransferase: MJ631_06155.
L-1-Pyrroline-3-hydroxy-5-carboxylate => L-erythro-4-Hydroxyglutamate. L-1-Pyrroline-3-hydroxy-5-carboxylate + NAD+ + 2 H2O <=> L-erythro-4-Hydroxyglutamate + NADH + H+ (R04444, EC 1.2.1.88). Catalysed by RHH-type transcriptional regulator, proline utilization regulon repressor / proline dehydrogenase / delta 1-pyrroline-5-carboxylate dehydrogenase: putA.
L-1-Pyrroline-3-hydroxy-5-carboxylate => L-erythro-4-Hydroxyglutamate. L-1-Pyrroline-3-hydroxy-5-carboxylate + NADP+ + 2 H2O <=> L-erythro-4-Hydroxyglutamate + NADPH + H+ (R04445, EC 1.2.1.88). Catalysed by RHH-type transcriptional regulator, proline utilization regulon repressor / proline dehydrogenase / delta 1-pyrroline-5-carboxylate dehydrogenase: putA.

Name of this pathway: Arginine and proline metabolism - Wolbachia endosymbiont of Oryzaephilus surinamensis
KEGG pathway ssiv00330
Class: Metabolism > Amino acid metabolism

[Modules complete in this genome]
Proline degradation, proline => glutamate (M00970)
